Organism: Rattus norvegicus
Category: Metabolic

## Summary
A triglyceride (TG, triacylglycerol, TAG, or triacylglyceride) is an ester derived from glycerol and three fatty acids. Triglycerides are the main constituents of body fat in humans and other animals, as well as vegetable fat. They are also present in the blood to enable the bidirectional transference of adipose fat and blood glucose from the liver, and are a major component of human skin oils (Wikipedia). De novo biosynthesis of triglycerides is also known as the phosphatidic acid pathway, and it is mainly associated with the liver and adipose tissue. All membrane-localized enzymes are coloured dark green in the image. First, dihydroxyacetone phosphate (or glycerone phosphate) from glycolysis is used by the cytosolic enzyme glycerol-3-phosphate dehydrogenase [NAD(+)] to synthesize sn-glycerol 3-phosphate. Second, the mitochondrial outer membrane enzyme glycerol-3-phosphate acyltransferase esterifies an acyl-group to the sn-1 position of sn-glycerol 3-phosphate to form 1-acyl-sn-glycerol 3-phosphate (lysophosphatidic acid or LPA). The next three steps are localized to the endoplasmic reticulum membrane. The enzyme 1-acyl-sn-glycerol-3-phosphate acyltransferase converts LPA into phosphatidic acid (1,2-diacyl-sn-glycerol 3-phosphate) by esterifying an acyl-group to the sn-2 position of the glycerol backbone. Next, magnesium-dependent phosphatidate phosphatase catalyzes the conversion of phosphatidic acid into diacylglycerol. Last, the enzyme diacylglycerol O-acyltransferase synthesizes triacylglycerol from diacylglycerol and a fatty acyl-CoA.

## Reactions and transport
1. NADH + Dihydroxyacetone phosphate + Hydrogen Ion => NAD + Glycerol 3-phosphate; enzyme: Glycerol-3-phosphate dehydrogenase [NAD(+)], cytoplasmic (Gpd1l)
2. Isononadecanoyl-CoA + Glycerol 3-phosphate => Coenzyme A + LPA(i-19:0/0:0); enzyme: Glycerol-3-phosphate acyltransferase 2, mitochondrial (Gpat2)
3. Transport: LPA(i-19:0/0:0) [Mitochondrial Outer Membrane] => LPA(i-19:0/0:0) [Endoplasmic Reticulum Membrane]
4. Isotetracosanoyl-CoA + LPA(i-19:0/0:0) => Coenzyme A + PA(i-19:0/i-24:0); enzyme: 1-acylglycerol-3-phosphate O-acyltransferase 1
5. Water + PA(i-19:0/i-24:0) => DG(i-19:0/i-24:0/0:0) + Phosphate; enzyme: Lipin 2
6. DG(i-19:0/i-24:0/0:0) + Isooctadecanoyl-CoA => Coenzyme A + TG(i-19:0/i-24:0/i-18:0); enzyme: Diacylglycerol O-acyltransferase (Dgat1)

## Linked pathways
Glycolysis via Dihydroxyacetone phosphate

## Proteins
Glycerol-3-phosphate dehydrogenase [NAD(+)] (Gpd1l, D3ZAP9); Glycerol-3-phosphate acyltransferase 2, mitochondrial (Gpat2, D3ZI76); 1-acylglycerol-3-phosphate O-acyltransferase 1; Lipin 2; Diacylglycerol O-acyltransferase 1 (Dgat1, Q9ERM3)

## Metabolites
Coenzyme A; DG(i-19:0/i-24:0/0:0); Dihydroxyacetone phosphate; Glycerol 3-phosphate; Hydrogen Ion; Isononadecanoyl-CoA; Isooctadecanoyl-CoA; Isotetracosanoyl-CoA; LPA(i-19:0/0:0); NAD; NADH; PA(i-19:0/i-24:0); Phosphate; TG(i-19:0/i-24:0/i-18:0); Water

Pathway: De Novo Triacylglycerol Biosynthesis TG(i-19:0/i-24:0/i-18:0) (SMP0107300, PW108341)